One subsystem of Path2Models BMID000000142093, a genome-scale metabolic model of Escherichia coli O104:H4 (strain 2011C-3493): 106 reactions and 89 genes.
The model assigns no subsystems; reactions are grouped by the KEGG pathway of their KEGG reaction, so a group may be only a fragment of its pathway. Arrows are two-way because the pipeline did not curate directions.

1. ATP:pyruvate 2-O-phosphotransferase, EC 2.7.1.40
   pyruvate + ATP <-> H(+) + ADP + phosphoenolpyruvate  (intracellular)
   Genes: O3K_10660 or O3K_11855 or O3K_06825 or O3K_11720
   KEGG R00200

2. GTP:pyruvate 2-O-phosphotransferase, EC 2.7.1.40
   H(+) + pyruvate + GTP <-> H(+) + GDP(2-) + phosphoenolpyruvate  (intracellular)
   Genes: O3K_10660 or O3K_11855 or O3K_06825
   KEGG R00430

3. 2'-Deoxyguanosine 5'-diphosphate:oxidized-thioredoxin 2'-oxidoreductase, EC 1.17.4.1
   thioredoxin + GDP(2-) <-> thioredoxin disulfide + H2O + dGDP  (intracellular)
   Genes: O3K_06170 or O3K_06175 or O3K_08305 or O3K_08310
   KEGG R02019

4. ATP:dGMP phosphotransferase, EC 2.7.4.12, 2.7.4.8
   dGDP + ADP <-> ATP + dGMP(2-)  (intracellular)
   Genes: O3K_00600
   KEGG R02090

5. 2'-Deoxyguanosine 5'-monophosphate phosphohydrolase, EC 3.1.3.2, 3.1.3.31, 3.1.3.5, 3.1.3.6, 3.6.1.11
   H2O + dGMP(2-) <-> 2'-deoxyguanosine + phosphate  (intracellular)
   Genes: O3K_05810 or O3K_08045 or O3K_19090 or O3K_21680
   KEGG R01968

6. Deoxyguanosine:orthophosphate ribosyltransferase, EC 2.4.2.1, 2.4.2.4
   guanine + 2-deoxy-alpha-D-ribose 1-phosphate(2-) <-> 2'-deoxyguanosine + phosphate  (intracellular)
   Genes: O3K_21625
   KEGG R01969

7. dGTP triphosphohydrolase, EC 3.1.5.1
   H2O + dGTP(3-) <-> H(+) + triphosphate(4-) + 2'-deoxyguanosine  (intracellular)
   Genes: O3K_20760
   KEGG R01856

8. ATP:deoxyguanosine 5'-phosphotransferase, EC 2.7.1.113, 2.7.1.74
   H(+) + dGMP(2-) + ADP <-> ATP + 2'-deoxyguanosine  (intracellular)
   Genes: O3K_05810 or O3K_08045 or O3K_19090 or O3K_21680
   KEGG R01967

9. 2'-Deoxyguanosine 5'-triphosphate diphosphohydrolase, EC 3.5.4.25, 3.6.1.-, 3.6.1.19, 3.6.1.23, 3.6.1.55, 3.6.1.56
   H2O + dGTP(3-) <-> H(+) + diphosphate(3-) + dGMP(2-)  (intracellular)
   Genes: O3K_04680
   KEGG R01855

10. 5-phosphoribosylamine:diphosphate phospho-alpha-D-ribosyltransferase (glutamate-amidating), EC 2.4.2.14
   H2O + L-glutamine zwitterion + 5-phosphoribosyl diphosphate <-> diphosphate(3-) + 5-phosphonato-D-ribosylaminium(1-) + L-glutamate  (intracellular)
   Genes: O3K_07935
   KEGG R01072

11. Xanthosine-5'-phosphate:L-glutamine amido-ligase (AMP-forming), EC 6.3.4.1, 6.3.5.2
   H2O + 5'-xanthylate(2-) + ATP + L-glutamine zwitterion <-> 2 H(+) + diphosphate(3-) + GMP(3-) + AMP + L-glutamate  (intracellular)
   Genes: O3K_06880
   KEGG R01231

12. 5'-Phosphoribosylformylglycinamide:L-glutamine amido-ligase (ADP-forming), EC 6.3.5.3
   H2O + ATP + L-glutamine zwitterion + N(2)-formyl-N(1)-(5-phospho-D-ribosyl)glycinamide(2-) <-> H(+) + 2-(Formamido)-N1-(5-prime-phosphoribosyl)acetamidine + ADP + L-glutamate + phosphate  (intracellular)
   Genes: O3K_06630
   KEGG R04463

13. 2-(Formamido)-N1-(5-phosphoribosyl)acetamidine cyclo-ligase (ADP-forming), EC 6.3.3.1
   H(+) + ATP + 2-(Formamido)-N1-(5-prime-phosphoribosyl)acetamidine <-> H(+) + 5-amino-1-(5-phosphonato-D-ribosyl)imidazol-3-ium + ADP + phosphate  (intracellular)
   Genes: O3K_06925
   KEGG R04208

14. 5-amino-1-(5-phospho-D-ribosyl)imidazole:carbon-dioxide ligase (ADP-forming), EC 6.3.4.18
   2 H(+) + 5-carboxylatoamino-1-(5-O-phosphonato-D-ribosyl)imidazole(3-) + ADP + phosphate <-> ATP + 5-amino-1-(5-phosphonato-D-ribosyl)imidazol-3-ium + bicarbonate  (intracellular)
   Genes: O3K_18890
   KEGG R07404

15. inosine-5'-phosphate:NADP+ oxidoreductase (aminating), EC 1.6.6.8, 1.7.1.7
   2 H(+) + GMP(3-) + NADPH <-> IMP(2-) + NH4(+) + NADP(+)  (intracellular)
   Genes: O3K_21040
   KEGG R01134

16. IMP:L-aspartate ligase (GDP-forming), EC 6.3.4.4
   H(+) + IMP(2-) + L-aspartate(1-) + GTP <-> 2 H(+) + GDP(2-) + N(6)-(1,2-dicarboxylatoethyl)-AMP(4-) + phosphate  (intracellular)
   Genes: O3K_22760
   KEGG R01135

17. N6-(1,2-dicarboxyethyl)AMP AMP-lyase (fumarate-forming), EC 4.3.2.2
   AMP + fumarate(2-) <-> N(6)-(1,2-dicarboxylatoethyl)-AMP(4-)  (intracellular)
   Genes: O3K_14905
   KEGG R01083

18. ATP:GMP phosphotransferase, EC 2.7.4.8
   H(+) + GMP(3-) + ATP <-> GDP(2-) + ADP  (intracellular)
   Genes: O3K_00600
   KEGG R00332

19. polyribonucleotide:phosphate guanylyltransferase, EC 2.7.7.8
   A 3'-phosphopolynucleotide + phosphate <-> GDP(2-) + A 3'-phosphopolynucleotide  (intracellular)
   Genes: O3K_03110
   KEGG R00439

20. polyribonucleotide:phosphate adenylyltransferase, EC 2.7.7.8
   A 3'-phosphopolynucleotide + phosphate <-> A 3'-phosphopolynucleotide + ADP  (intracellular)
   Genes: O3K_03110
   KEGG R00437

21. ATP:polynucleotide adenylyltransferase, EC 2.7.7.19, 2.7.7.48, 2.7.7.6
   ATP + A 3'-phosphopolynucleotide <-> diphosphate(3-) + A 3'-phosphopolynucleotide  (intracellular)
   Genes: O3K_00595 or O3K_02525 or O3K_23920 or O3K_23925
   KEGG R00435

22. GTP:RNA guanylyltransferase (DNA-directed), EC 2.7.7.48, 2.7.7.6
   A 3'-phosphopolynucleotide + GTP <-> diphosphate(3-) + A 3'-phosphopolynucleotide  (intracellular)
   Genes: O3K_00595 or O3K_02525 or O3K_23920 or O3K_23925
   KEGG R00441

23. ATP diphosphate-lyase (cyclizing; 3',5'-cyclic-AMP-forming), EC 4.6.1.1
   ATP <-> diphosphate(3-) + 3',5'-cyclic AMP(1-)  (intracellular)
   Genes: O3K_24850
   KEGG R00089

24. Deoxyadenosine 5'-triphosphate:DNA deoxynucleotidyltransferase (DNA-directed), EC 2.7.7.7
   diphosphate(3-) + DNA <-> dATP + DNA  (intracellular)
   Genes: O3K_00010 or O3K_10730 or O3K_15065 or O3K_18390 or O3K_19140 or O3K_20510 or O3K_20650 or O3K_21690 or O3K_22345 or O3K_24570
   KEGG R00375

25. 2'-Deoxyadenosine 5'-triphosphate:oxydized-thioredoxin 2'-oxidoreductase, EC 1.17.4.2
   thioredoxin + ATP <-> thioredoxin disulfide + H2O + dATP  (intracellular)
   Genes: O3K_22450
   KEGG R02014

26. ATP:dADP phosphotransferase, EC 2.7.4.6
   ATP + dADP <-> dATP + ADP  (intracellular)
   Genes: O3K_06825 or O3K_10660 or O3K_11855
   KEGG R01137

27. dATP:pyruvate 2-O-phosphotransferase, EC 2.7.1.40
   pyruvate + dATP <-> H(+) + dADP + phosphoenolpyruvate  (intracellular)
   Genes: O3K_10660 or O3K_11855 or O3K_06825
   KEGG R01138

28. 2'-Deoxyadenosine 5'-diphosphate:oxidized-thioredoxin 2'-oxidoreductase, EC 1.17.4.1
   thioredoxin + ADP <-> thioredoxin disulfide + H2O + dADP  (intracellular)
   Genes: O3K_06170 or O3K_06175 or O3K_08305 or O3K_08310
   KEGG R02017

29. ATP:dAMP phosphotransferase, EC 2.7.4.11, 2.7.4.3
   dADP + ADP <-> ATP + dAMP  (intracellular)
   Genes: O3K_19120
   KEGG R01547

30. 2'-Deoxyadenosine 5'-monophosphate phosphohydrolase, EC 3.1.3.5
   H2O + dAMP <-> 2'-deoxyadenosine + phosphate  (intracellular)
   Genes: O3K_05810 or O3K_08045 or O3K_19090 or O3K_21680
   KEGG R02088

31. Deoxyadenosine aminohydrolase, EC 3.5.4.17, 3.5.4.4
   H(+) + H2O + 2'-deoxyadenosine <-> NH4(+) + 2'-deoxyinosine  (intracellular)
   Genes: O3K_12120
   KEGG R02556

32. Deoxyinosine:orthophosphate ribosyltransferase, EC 2.4.2.1, 2.4.2.4
   hypoxanthine + 2-deoxy-alpha-D-ribose 1-phosphate(2-) <-> phosphate + 2'-deoxyinosine  (intracellular)
   Genes: O3K_21625
   KEGG R02748

33. Ureidoglycine aminohydrolase, EC 3.5.3.-, 3.5.3.9
   H2O + (S)-2-ureidoglycine <-> NH4(+) + (-)-ureidoglycolate  (intracellular)
   Genes: O3K_18925
   KEGG R05554

34. allantoate amidinohydrolase (decarboxylating), EC 3.5.3.9
   2 H(+) + H2O + allantoate <-> CO(2) + NH4(+) + (S)-2-ureidoglycine  (intracellular)
   Genes: O3K_18920
   KEGG R02423

35. (S)-ureidoglycolate amidohydrolase (decarboxylating), EC 3.5.3.19
   2 H(+) + H2O + (-)-ureidoglycolate <-> CO(2) + 2 NH4(+) + glyoxylate  (intracellular)
   Genes: O3K_18970
   KEGG R00469

36. ATP:carbamate phosphotransferase, EC 2.7.2.2
   2 H(+) + carbamoyl phosphate(2-) + ADP <-> CO(2) + NH4(+) + ATP  (intracellular)
   Genes: O3K_05095 or O3K_18895 or O3K_19885
   KEGG R00150

37. Adenosine aminohydrolase, EC 3.5.4.4
   H(+) + H2O + adenosine <-> NH4(+) + inosine  (intracellular)
   Genes: O3K_12120
   KEGG R01560

38. ATP:inosine 5'-phosphotransferase, EC 2.7.1.73
   H(+) + IMP(2-) + ADP <-> ATP + inosine  (intracellular)
   Genes: O3K_19105
   KEGG R01131

39. Inosine 5'-monophosphate phosphohydrolase, EC 3.1.3.1, 3.1.3.31, 3.1.3.5
   inosine + phosphate <-> IMP(2-) + H2O  (intracellular)
   Genes: O3K_05810 or O3K_08045 or O3K_19090 or O3K_21680
   KEGG R01126

40. IMP:NAD+ oxidoreductase, EC 1.1.1.205
   H(+) + NADH(2-) + 5'-xanthylate(2-) <-> IMP(2-) + H2O + NAD(+)  (intracellular)
   Genes: O3K_06875
   KEGG R01130

41. IMP:diphosphate phospho-D-ribosyltransferase, EC 2.4.2.8
   hypoxanthine + 5-phosphoribosyl diphosphate <-> diphosphate(3-) + IMP(2-)  (intracellular)
   Genes: O3K_20940
   KEGG R01132

42. Inosine 5'-triphosphate pyrophosphohydrolase, EC 3.6.1.-, 3.6.1.19, 3.6.1.8
   H2O + ITP(3-) <-> H(+) + diphosphate(3-) + IMP(2-)  (intracellular)
   Genes: O3K_05605 or O3K_04680
   KEGG R00720

43. IMP 1,2-hydrolase (decyclizing), EC 2.1.2.3, 3.5.4.10
   IMP(2-) + H2O <-> 5-formamido-1-(5-phospho-D-ribosyl)imidazole-4-carboxamide(2-)  (intracellular)
   Genes: O3K_23825
   KEGG R01127

44. 10-Formyltetrahydrofolate:5'-phosphoribosyl-5-amino-4-imidazolecarboxamide formyltransferase, EC 2.1.2.3
   10-formyltetrahydrofolate(2-) + 5-amino-1-(5-phospho-D-ribosyl)imidazole-4-carboxamide(2-) <-> 5-formamido-1-(5-phospho-D-ribosyl)imidazole-4-carboxamide(2-) + (6S)-5,6,7,8-tetrahydrofolate  (intracellular)
   Genes: O3K_23825 or O3K_06920 or O3K_10690
   KEGG R04560

45. 5-formaminoimidazole-4-carboxamide-1-beta-D-ribofuranosyl 5'-monophosphate synthetase, EC 6.3.4.-
   ATP + 5-amino-1-(5-phospho-D-ribosyl)imidazole-4-carboxamide(2-) + formate <-> 5-formamido-1-(5-phospho-D-ribosyl)imidazole-4-carboxamide(2-) + ADP + phosphate  (intracellular)
   Genes: O3K_23825
   KEGG R06975

46. 10-Formyltetrahydrofolate:5'-phosphoribosylglycinamide formyltransferase, EC 2.1.2.2
   H(+) + N(2)-formyl-N(1)-(5-phospho-D-ribosyl)glycinamide(2-) + (6S)-5,6,7,8-tetrahydrofolate <-> 10-formyltetrahydrofolate(2-) + N(1)-(5-phospho-D-ribosyl)glycinamide(1-)  (intracellular)
   Genes: O3K_06920 or O3K_10690 or O3K_23825
   KEGG R04325

47. 5-Phospho-D-ribosylamine:glycine ligase (ADP-forming), EC 6.3.4.13
   H(+) + N(1)-(5-phospho-D-ribosyl)glycinamide(1-) + ADP + phosphate <-> glycine + ATP + 5-phosphonato-D-ribosylaminium(1-)  (intracellular)
   Genes: O3K_23830
   KEGG R04144

48. 5'-Inosinate phosphoribohydrolase, EC 3.2.2.12
   hypoxanthine + D-ribose 5-phosphate <-> IMP(2-) + H2O  (intracellular)
   Genes: O3K_20940
   KEGG R01128

49. AMP:diphosphate phospho-D-ribosyltransferase, EC 2.4.2.7, 2.4.2.8
   adenine + 5-phosphoribosyl diphosphate <-> diphosphate(3-) + AMP  (intracellular)
   Genes: O3K_19145
   KEGG R00190

50. Xanthosine-5'-phosphate:ammonia ligase (AMP-forming), EC 6.3.4.1, 6.3.5.2
   2 H(+) + diphosphate(3-) + GMP(3-) + AMP <-> NH4(+) + 5'-xanthylate(2-) + ATP  (intracellular)
   Genes: O3K_06880
   KEGG R01230

51. Adenine aminohydrolase, EC 3.5.4.2
   H(+) + adenine + H2O <-> NH4(+) + hypoxanthine  (intracellular)
   Genes: O3K_00200
   KEGG R01244

52. inosine:phosphate alpha-D-ribosyltransferase, EC 2.4.2.1, 2.4.2.15, 2.4.2.44
   hypoxanthine + alpha-D-ribose 1-phosphate(2-) <-> inosine + phosphate  (intracellular)
   Genes: O3K_21625
   KEGG R01863

53. Inosine ribohydrolase, EC 3.2.2.1, 3.2.2.2, 3.2.2.8
   H2O + inosine <-> hypoxanthine + beta-D-ribose  (intracellular)
   Genes: O3K_08635
   KEGG R01770

54. Guanosine ribohydrolase, EC 3.2.2.1, 3.2.2.2, 3.2.2.8
   H2O + guanosine <-> guanine + beta-D-ribose  (intracellular)
   Genes: O3K_08635
   KEGG R01677

55. Adenosine ribohydrolase, EC 3.2.2.1, 3.2.2.7, 3.2.2.8
   H2O + adenosine <-> adenine + beta-D-ribose  (intracellular)
   Genes: O3K_08635 or O3K_21625
   KEGG R01245

56. AMP phosphoribohydrolase, EC 3.2.2.4
   adenine + D-ribose 5-phosphate <-> AMP + H2O  (intracellular)
   Genes: O3K_09645
   KEGG R00182

57. Adenosine:phosphate alpha-D-ribosyltransferase, EC 2.4.2.1, 2.4.2.28
   adenosine + phosphate <-> adenine + alpha-D-ribose 1-phosphate(2-)  (intracellular)
   Genes: O3K_21625 or O3K_08635
   KEGG R01561

58. Deoxyadenosine:orthophosphate ribosyltransferase, EC 2.4.2.1, 2.4.2.4
   adenine + 2-deoxy-alpha-D-ribose 1-phosphate(2-) <-> 2'-deoxyadenosine + phosphate  (intracellular)
   Genes: O3K_21625
   KEGG R02557

59. ATP:deoxyadenosine 5'-phosphotransferase, EC 2.7.1.74, 2.7.1.76
   H(+) + dAMP + ADP <-> ATP + 2'-deoxyadenosine  (intracellular)
   Genes: O3K_05810 or O3K_08045 or O3K_19090 or O3K_21680
   KEGG R02089

60. D-Ribose 1,5-phosphomutase, EC 5.4.2.2, 5.4.2.7
   alpha-D-ribose 1-phosphate(2-) <-> D-ribose 5-phosphate  (intracellular)
   Genes: O3K_21630 or O3K_18195
   KEGG R01057

61. ATP:D-ribose-5-phosphate diphosphotransferase, EC 2.7.6.1
   H(+) + AMP + 5-phosphoribosyl diphosphate <-> ATP + D-ribose 5-phosphate  (intracellular)
   Genes: O3K_14620
   KEGG R01049

62. ADP-ribose ribophosphohydrolase, EC 3.6.1.-, 3.6.1.13, 3.6.1.21, 3.6.1.53
   H2O + ADP-D-ribose <-> 2 H(+) + AMP + D-ribose 5-phosphate  (intracellular)
   Genes: O3K_03775 or O3K_02085
   KEGG R01054

63. Xanthosine:orthophosphate ribosyltransferase, EC 2.4.2.-, 2.4.2.1
   9H-xanthine + alpha-D-ribose 1-phosphate(2-) <-> xanthosine + phosphate  (intracellular)
   Genes: O3K_21625 or O3K_07370
   KEGG R02297

64. Xanthosine 5'-phosphate phosphohydrolase, EC 3.1.3.5
   H2O + 5'-xanthylate(2-) <-> xanthosine + phosphate  (intracellular)
   Genes: O3K_05810 or O3K_08045 or O3K_19090 or O3K_21680
   KEGG R02719

65. guanosine:phosphate alpha-D-ribosyltransferase, EC 2.4.2.1, 2.4.2.15
   guanine + alpha-D-ribose 1-phosphate(2-) <-> guanosine + phosphate  (intracellular)
   Genes: O3K_21625
   KEGG R02147

66. Guanosine 5'-monophosphate phosphohydrolase, EC 3.1.3.1, 3.1.3.2, 3.1.3.25, 3.1.3.31, 3.1.3.5, 3.1.3.6, 3.6.1.11
   guanosine + phosphate <-> GMP(3-) + H2O  (intracellular)
   Genes: O3K_05810 or O3K_08045 or O3K_19090 or O3K_21680
   KEGG R01227

67. ATP:guanosine 5'-phosphotransferase, EC 2.7.1.73
   H(+) + GMP(3-) + ADP <-> ATP + guanosine  (intracellular)
   Genes: O3K_19105
   KEGG R01228

68. GMP:diphosphate 5-phospho-alpha-D-ribosyltransferase, EC 2.4.2.22, 2.4.2.7, 2.4.2.8
   guanine + 5-phosphoribosyl diphosphate <-> diphosphate(3-) + GMP(3-)  (intracellular)
   Genes: O3K_20940 or O3K_20275 or O3K_19145
   KEGG R01229

69. GTP diphosphohydrolase (diphosphate-forming), EC 3.5.4.25, 3.6.1.19, 3.6.1.55, 3.6.1.8, 3.6.1.9
   H2O + GTP <-> H(+) + diphosphate(3-) + GMP(3-)  (intracellular)
   Genes: O3K_05605 or O3K_04680
   KEGG R00426

70. XMP:pyrophosphate phosphoribosyltransferase, EC 2.4.2.22, 2.4.2.8
   9H-xanthine + 5-phosphoribosyl diphosphate <-> diphosphate(3-) + 5'-xanthylate(2-)  (intracellular)
   Genes: O3K_20940 or O3K_20275
   KEGG R02142

71. Deoxyguanosine 5'-triphosphate:DNA deoxynucleotidyltransferase (DNA-directed), EC 2.7.7.7
   diphosphate(3-) + DNA <-> dGTP(3-) + DNA  (intracellular)
   Genes: O3K_00010 or O3K_10730 or O3K_15065 or O3K_18390 or O3K_19140 or O3K_20510 or O3K_20650 or O3K_21690 or O3K_22345 or O3K_24570
   KEGG R00376

72. ATP:dGDP phosphotransferase, EC 2.7.4.6
   H(+) + ATP + dGDP <-> dGTP(3-) + ADP  (intracellular)
   Genes: O3K_06825 or O3K_10660 or O3K_11855
   KEGG R01857

73. 2'-Deoxyguanosine 5'-triphosphate:oxydized-thioredoxin 2'-oxidoreductase, EC 1.17.4.2
   thioredoxin + GTP <-> thioredoxin disulfide + H2O + dGTP(3-)  (intracellular)
   Genes: O3K_22450
   KEGG R02020

74. dGTP:pyruvate 2-O-phosphotransferase, EC 2.7.1.40
   pyruvate + dGTP(3-) <-> H(+) + dGDP + phosphoenolpyruvate  (intracellular)
   Genes: O3K_10660 or O3K_11855 or O3K_06825
   KEGG R01858

75. ATP:sulfate adenylyltransferase, EC 2.7.7.4
   H(+) + ATP + sulfate <-> diphosphate(3-) + adenosine 5'-phosphosulfate  (intracellular)
   Genes: O3K_05770 or O3K_05775
   KEGG R00529

76. ATP:adenylylsulfate 3'-phosphotransferase, EC 2.7.1.25
   H(+) + 3'-phosphoadenosine-5'-phosphosulfate + ADP <-> adenosine 5'-phosphosulfate + ATP  (intracellular)
   Genes: O3K_05780 or O3K_22560
   KEGG R00509

77. XTP pyrophosphohydrolase, EC 3.6.1.-, 3.6.1.19
   H(+) + diphosphate(3-) + 5'-xanthylate(2-) <-> XTP(3-) + H2O  (intracellular)
   Genes: O3K_04680
   KEGG R02720

78. ATP diphosphohydrolase (diphosphate-forming), EC 3.6.1.8, 6.5.1.1, 6.5.1.3
   H2O + ATP <-> H(+) + diphosphate(3-) + AMP  (intracellular)
   Genes: O3K_05605
   KEGG R00087

79. 2'-Deoxyinosine-5'-triphosphate pyrophosphohydrolase, EC 3.6.1.-, 3.6.1.19
   dITP + H2O <-> H(+) + diphosphate(3-) + dIMP  (intracellular)
   Genes: O3K_04680
   KEGG R03531

80. GTP diphosphate-lyase (cyclizing; 3',5'-cyclic-GMP-forming), EC 4.6.1.1, 4.6.1.2
   diphosphate(3-) + 3',5'-cyclic GMP(1-) <-> GTP  (intracellular)
   Genes: O3K_24850
   KEGG R00434

81. 1-(5'-Phosphoribosyl)-5-amino-4-imidazolecarboxamide:pyrophosphate phosphoribosyltransferase, EC 2.4.2.7
   5-phosphoribosyl diphosphate + 5-amino-4-imidazolecarboxyamide <-> diphosphate(3-) + 5-amino-1-(5-phospho-D-ribosyl)imidazole-4-carboxamide(2-)  (intracellular)
   Genes: O3K_19145
   KEGG R04378

82. 1-(5'-Phosphoribosyl)-5-amino-4-(N-succinocarboxamide)-imidazole AMP-lyase, EC 4.3.2.2
   (2S)-2-[5-amino-1-(5-O-phosphonato-beta-D-ribosyl)imidazole-4-carboxamido]succinate <-> 5-amino-1-(5-phospho-D-ribosyl)imidazole-4-carboxamide(2-) + fumarate(2-)  (intracellular)
   Genes: O3K_14905
   KEGG R04559

83. Guanine aminohydrolase, EC 3.5.4.3
   H(+) + H2O + guanine <-> NH4(+) + 9H-xanthine  (intracellular)
   Genes: O3K_05050
   KEGG R01676

84. hypoxanthine:NAD+ oxidoreductase, EC 1.1.1.204, 1.17.1.4
   H2O + hypoxanthine + NAD(+) <-> H(+) + NADH(2-) + 9H-xanthine  (intracellular)
   Genes: O3K_05125 or O3K_05130 or O3K_05135 or O3K_20060 or O3K_20065 or O3K_20070
   KEGG R01768

85. (S)-Ureidoglycolate:NAD+ oxidoreductase, EC 1.1.1.154
   H(+) + NADH(2-) + oxalurate <-> (-)-ureidoglycolate + NAD(+)  (intracellular)
   Genes: O3K_18915
   KEGG R02935

86. xanthine:NAD+ oxidoreductase, EC 1.1.1.204, 1.17.1.4
   H(+) + NADH(2-) + 7,9-dihydro-1H-purine-2,6,8(3H)-trione <-> 9H-xanthine + H2O + NAD(+)  (intracellular)
   Genes: O3K_05125 or O3K_05130 or O3K_05135 or O3K_20060 or O3K_20065 or O3K_20070
   KEGG R02103

87. Hypoxanthine:oxygen oxidoreductase, EC 1.17.1.4, 1.17.3.2, 1.2.3.11
   H2O + hypoxanthine + dioxygen <-> 9H-xanthine + hydrogen peroxide  (intracellular)
   Genes: O3K_05125 or O3K_05130 or O3K_05135 or O3K_20060 or O3K_20065 or O3K_20070
   KEGG R01769

88. Xanthine:oxygen oxidoreductase, EC 1.17.3.2
   hydrogen peroxide + 7,9-dihydro-1H-purine-2,6,8(3H)-trione <-> 9H-xanthine + H2O + dioxygen  (intracellular)
   Genes: O3K_05125 or O3K_05130 or O3K_05135 or O3K_20060 or O3K_20065 or O3K_20070
   KEGG R02107

89. (S)-Ureidoglycolate:NADP+ oxidoreductase, EC 1.1.1.154
   H(+) + oxalurate + NADPH <-> (-)-ureidoglycolate + NADP(+)  (intracellular)
   Genes: O3K_18915
   KEGG R02936

90. ATP:GDP phosphotransferase, EC 2.7.4.6, 2.7.4.8
   H(+) + GTP + ADP <-> ATP + GDP(2-)  (intracellular)
   Genes: O3K_06825 or O3K_10660 or O3K_11855
   KEGG R00330

91. 1-(5-Phosphoribosyl)-5-amino-4-carboxyimidazole:L-aspartate ligase (ADP-forming), EC 6.3.2.6
   H(+) + (2S)-2-[5-amino-1-(5-O-phosphonato-beta-D-ribosyl)imidazole-4-carboxamido]succinate + ADP + phosphate <-> ATP + L-aspartate(1-) + 5-amino-1-(5-phosphonato-D-ribosyl)imidazole-4-carboxylate  (intracellular)
   Genes: O3K_07055
   KEGG R04591

92. 5-carboxyamino-1-(5-phospho-D-ribosyl)imidazole carboxymutase, EC 5.4.99.18
   5-amino-1-(5-phosphonato-D-ribosyl)imidazole-4-carboxylate <-> 5-carboxylatoamino-1-(5-O-phosphonato-D-ribosyl)imidazole(3-)  (intracellular)
   Genes: O3K_18885
   KEGG R07405

93. ATP:ADP phosphatransferase, EC 2.4.2.12, 2.7.4.6, 3.6.4.10
   ATP + ADP <-> ATP + ADP  (intracellular)
   Genes: O3K_06825 or O3K_10660 or O3K_11855
   KEGG R00124

94. ATP:AMP phosphotransferase, EC 2.7.4.3
   AMP + ATP <-> 2 ADP  (intracellular)
   Genes: O3K_19120
   KEGG R00127

95. ATP:IDP phosphotransferase, EC 2.7.4.6
   H(+) + ATP + IDP <-> ITP(3-) + ADP  (intracellular)
   Genes: O3K_06825
   KEGG R00722

96. Allantoin amidohydrolase, EC 3.5.2.5
   H2O + Allantoin <-> H(+) + allantoate  (intracellular)
   Genes: O3K_18940
   KEGG R02424, R02425

97. 5-hydroxyisourate amidohydrolase, EC 3.5.2.17
   H(+) + 5-hydroxy-2-oxo-4-ureido-2,5-dihydro-1H-imidazole-5-carboxylate <-> 5-hydroxyisouric acid + H2O  (intracellular)
   Genes: O3K_09760
   KEGG R06601

98. guanosine 3'-diphosphate 5'-triphosphate 5'-phosphohydrolase, EC 3.6.1.11, 3.6.1.40
   2 H(+) + guanosine 3',5'-bis(diphosphate) + phosphate <-> H(+) + guanosine 3'-diphosphate 5'-triphosphate + H2O  (intracellular)
   Genes: O3K_06910 or O3K_24975
   KEGG R03409

99. ATP:GTP 3'-diphosphotransferase, EC 2.7.6.5
   H(+) + AMP + guanosine 3'-diphosphate 5'-triphosphate <-> ATP + GTP  (intracellular)
   Genes: O3K_05590
   KEGG R00429

100. P1,P4-bis(5'-adenosyl)-tetraphosphate nucleotidebisphosphohydrolase, EC 3.6.1.41
   2 H(+) + 2 ADP <-> P(1),P(4)-bis(5'-adenosyl) tetraphosphate(4-) + H2O  (intracellular)
   Genes: O3K_21300
   KEGG R00125

101. 2',3'-Cyclic GMP 3'-nucleotidohydrolase, EC 3.1.4.16
   H2O + 2',3'-cyclic GMP <-> H(+) + 3'-GMP  (intracellular)
   Genes: O3K_22565
   KEGG R05135

102. 2',3'-Cyclic AMP 3'-nucleotidohydrolase, EC 3.1.4.16
   H2O + 2',3'-cyclic AMP <-> H(+) + 3'-AMP  (intracellular)
   Genes: O3K_22565
   KEGG R03537

103. ATP phosphohydrolase, EC 3.6.3.6
   H2O + ATP <-> H(+) + ADP + phosphate  (intracellular)
   Genes: O3K_05605
   KEGG R00086

104. ATP:dIDP phosphotransferase, EC 2.7.4.6
   dIDP + ATP <-> dITP + ADP  (intracellular)
   Genes: O3K_06825
   KEGG R03530

105. ATP:adenosine 5'-phosphotransferase, EC 2.7.1.20, 2.7.1.74
   H(+) + AMP + ADP <-> adenosine + ATP  (intracellular)
   Genes: O3K_05810 or O3K_08045 or O3K_19090 or O3K_21680
   KEGG R00185

106. Adenosine 5'-monophosphate phosphohydrolase, EC 3.1.3.1, 3.1.3.2, 3.1.3.31, 3.1.3.5, 3.1.3.6, 3.6.1.11, 3.6.1.5, 3.6.1.9
   adenosine + phosphate <-> AMP + H2O  (intracellular)
   Genes: O3K_05810 or O3K_08045 or O3K_19090 or O3K_21680
   KEGG R00183

Genes: O3K_10660, O3K_11855, O3K_06825, O3K_11720, O3K_14620, O3K_21630, O3K_18195, O3K_06170, O3K_06175, O3K_08305, O3K_08310, O3K_18925, O3K_18920, O3K_18915, O3K_07935, O3K_23830, O3K_06920, O3K_10690, O3K_23825, O3K_06925, O3K_14905, O3K_07055, O3K_03110, O3K_24850, O3K_00595, O3K_02525, O3K_23920, O3K_23925, O3K_22450, O3K_00010, O3K_10730, O3K_15065, O3K_18390, O3K_19140, O3K_20510, O3K_20650, O3K_21690, O3K_22345, O3K_24570, O3K_19120, O3K_22760, O3K_05810, O3K_08045, O3K_19090, O3K_21680, O3K_19145, O3K_12120, O3K_21625, O3K_09645, O3K_07370, O3K_19105, O3K_00200, O3K_21040, O3K_06875, O3K_06880, O3K_20940, O3K_08635, O3K_20275, O3K_00600, O3K_05050, O3K_18940, O3K_18970, O3K_09760, O3K_06910, O3K_24975, O3K_05590, O3K_21300, O3K_05770, O3K_05775, O3K_05780, O3K_22560, O3K_05125, O3K_05130, O3K_05135, O3K_20060, O3K_20065, O3K_20070, O3K_06630, O3K_05605, O3K_04680, O3K_22565, O3K_20760, O3K_03775, O3K_02085, O3K_05095, O3K_18895, O3K_19885, O3K_18890, O3K_18885

Subsystem: Purine metabolism